modelKMX_Amylase (edkerk/pcSecYeastSpecies): Reactions with no subsystem (part 52 of 106)
Organism: an organism or community that the file does not name
17128 reactions and 738 genes.

11410. r_0967_1_complex_formation
   KLMA 30643 folding -> r 0967 1 complex  (cytoplasm)

11411. r_0968_complex_formation
   KLMA 60261 folding -> r 0968 complex  (cytoplasm)

11412. r_0975_complex_formation
   KLMA 80200 folding -> r 0975 complex  (cytoplasm)

11413. r_0977_1_complex_formation
   KLMA 60162 folding -> r 0977 1 complex  (cytoplasm)

11414. r_0977_2_complex_formation
   KLMA 30254 folding -> r 0977 2 complex  (cytoplasm)

11415. r_0978_complex_formation
   KLMA 80113 folding -> r 0978 complex  (cytoplasm)

11416. r_0979_complex_formation
   KLMA 80113 folding -> r 0979 complex  (cytoplasm)

11417. r_0980_2_fwd_complex_formation
   KLMA 20832 folding -> r 0980 2 fwd complex  (cytoplasm)

11418. r_0980_2_rvs_complex_formation
   KLMA 20832 folding -> r 0980 2 rvs complex  (cytoplasm)

11419. r_0980_3_fwd_complex_formation
   KLMA 50636 folding -> r 0980 3 fwd complex  (cytoplasm)

11420. r_0980_3_rvs_complex_formation
   KLMA 50636 folding -> r 0980 3 rvs complex  (cytoplasm)

11421. r_0981_complex_formation
   KLMA 60514 folding -> r 0981 complex  (cytoplasm)

11422. r_0982_2_complex_formation
   KLMA 20831 folding -> r 0982 2 complex  (cytoplasm)

11423. r_0982_3_complex_formation
   KLMA 50635 folding -> r 0982 3 complex  (cytoplasm)

11424. r_0983_fwd_complex_formation
   KLMA 40526 folding -> r 0983 fwd complex  (cytoplasm)

11425. r_0983_rvs_complex_formation
   KLMA 40526 folding -> r 0983 rvs complex  (cytoplasm)

11426. r_0984_fwd_complex_formation
   KLMA 40526 folding -> r 0984 fwd complex  (cytoplasm)

11427. r_0984_rvs_complex_formation
   KLMA 40526 folding -> r 0984 rvs complex  (cytoplasm)

11428. r_0988_complex_formation
   KLMA 10488 folding -> r 0988 complex  (cytoplasm)

11429. r_0989_1_fwd_complex_formation
   KLMA 30111 folding -> r 0989 1 fwd complex  (cytoplasm)

11430. r_0989_1_rvs_complex_formation
   KLMA 30111 folding -> r 0989 1 rvs complex  (cytoplasm)

11431. r_0990_complex_formation
   KLMA 70193 folding -> r 0990 complex  (cytoplasm)

11432. r_0991_1_complex_formation
   KLMA 30111 folding -> r 0991 1 complex  (cytoplasm)

11433. r_0997_complex_formation
   KLMA 10488 folding -> r 0997 complex  (cytoplasm)

11434. r_0998_complex_formation
   KLMA 10488 folding -> r 0998 complex  (cytoplasm)

11435. r_0999_complex_formation
   KLMA 10488 folding -> r 0999 complex  (cytoplasm)

11436. r_1000_complex_formation
   KLMA 10481 folding -> r 1000 complex  (cytoplasm)

11437. r_1001_1_fwd_complex_formation
   KLMA 30111 folding -> r 1001 1 fwd complex  (cytoplasm)

11438. r_1001_1_rvs_complex_formation
   KLMA 30111 folding -> r 1001 1 rvs complex  (cytoplasm)

11439. r_1008_1_complex_formation
   KLMA 60087 folding -> r 1008 1 complex  (cytoplasm)

11440. r_1009_1_complex_formation
   KLMA 60087 folding -> r 1009 1 complex  (cytoplasm)

11441. r_1011_1_fwd_complex_formation
   KLMA 60087 folding -> r 1011 1 fwd complex  (cytoplasm)

11442. r_1011_1_rvs_complex_formation
   KLMA 60087 folding -> r 1011 1 rvs complex  (cytoplasm)

11443. r_1012_1_fwd_complex_formation
   KLMA 60087 folding -> r 1012 1 fwd complex  (cytoplasm)

11444. r_1012_1_rvs_complex_formation
   KLMA 60087 folding -> r 1012 1 rvs complex  (cytoplasm)

11445. r_1013_1_fwd_complex_formation
   KLMA 60087 folding -> r 1013 1 fwd complex  (cytoplasm)

11446. r_1013_1_rvs_complex_formation
   KLMA 60087 folding -> r 1013 1 rvs complex  (cytoplasm)

11447. r_1014_1_fwd_complex_formation
   KLMA 60087 folding -> r 1014 1 fwd complex  (cytoplasm)

11448. r_1014_1_rvs_complex_formation
   KLMA 60087 folding -> r 1014 1 rvs complex  (cytoplasm)

11449. r_1018_complex_formation
   KLMA 10513 folding -> r 1018 complex  (cytoplasm)

11450. r_1019_complex_formation
   KLMA 30650 folding -> r 1019 complex  (cytoplasm)

11451. r_1020_1_fwd_complex_formation
   KLMA 60378 folding -> r 1020 1 fwd complex  (cytoplasm)

11452. r_1020_1_rvs_complex_formation
   KLMA 60378 folding -> r 1020 1 rvs complex  (cytoplasm)

11453. r_1020_2_fwd_complex_formation
   KLMA 20276 folding -> r 1020 2 fwd complex  (cytoplasm)

11454. r_1020_2_rvs_complex_formation
   KLMA 20276 folding -> r 1020 2 rvs complex  (cytoplasm)

11455. r_1021_1_fwd_complex_formation
   KLMA 40102 folding -> r 1021 1 fwd complex  (cytoplasm)

11456. r_1021_1_rvs_complex_formation
   KLMA 40102 folding -> r 1021 1 rvs complex  (cytoplasm)

11457. r_1021_2_fwd_complex_formation
   KLMA 40220 folding -> r 1021 2 fwd complex  (cytoplasm)

11458. r_1021_2_rvs_complex_formation
   KLMA 40220 folding -> r 1021 2 rvs complex  (cytoplasm)

11459. r_1021_3_fwd_complex_formation
   KLMA 80306 folding -> r 1021 3 fwd complex  (cytoplasm)

11460. r_1021_3_rvs_complex_formation
   KLMA 80306 folding -> r 1021 3 rvs complex  (cytoplasm)

11461. r_1021_6_fwd_complex_formation
   KLMA 50315 folding -> r 1021 6 fwd complex  (cytoplasm)

11462. r_1021_6_rvs_complex_formation
   KLMA 50315 folding -> r 1021 6 rvs complex  (cytoplasm)

11463. r_1026_complex_formation
   KLMA 20290 folding -> r 1026 complex  (cytoplasm)

11464. r_1027_complex_formation
   KLMA 30526 folding -> r 1027 complex  (cytoplasm)

11465. r_1031_complex_formation
   KLMA 30250 folding -> r 1031 complex  (cytoplasm)

11466. r_1032_complex_formation
   KLMA 20181 folding -> r 1032 complex  (cytoplasm)

11467. r_1033_complex_formation
   KLMA 40115 folding -> r 1033 complex  (cytoplasm)

11468. r_1034_complex_formation
   KLMA 40115 folding -> r 1034 complex  (cytoplasm)

11469. r_1037_1_complex_formation
   KLMA 30709 folding -> r 1037 1 complex  (cytoplasm)

11470. r_1040_1_fwd_complex_formation
   KLMA 20153 folding -> r 1040 1 fwd complex  (cytoplasm)

11471. r_1040_1_rvs_complex_formation
   KLMA 20153 folding -> r 1040 1 rvs complex  (cytoplasm)

11472. r_1040_3_fwd_complex_formation
   KLMA 20259 folding -> r 1040 3 fwd complex  (cytoplasm)

11473. r_1040_3_rvs_complex_formation
   KLMA 20259 folding -> r 1040 3 rvs complex  (cytoplasm)

11474. r_1040_4_fwd_complex_formation
   KLMA 50151 folding -> r 1040 4 fwd complex  (cytoplasm)

11475. r_1040_4_rvs_complex_formation
   KLMA 50151 folding -> r 1040 4 rvs complex  (cytoplasm)

11476. r_1054_complex_formation
   KLMA 20246 folding -> r 1054 complex  (cytoplasm)

11477. r_1055_fwd_complex_formation
   KLMA 50036 folding -> r 1055 fwd complex  (cytoplasm)

11478. r_1055_rvs_complex_formation
   KLMA 50036 folding -> r 1055 rvs complex  (cytoplasm)

11479. r_1056_1_complex_formation
   KLMA 10752 folding -> r 1056 1 complex  (cytoplasm)

11480. r_1057_1_complex_formation
   KLMA 10752 folding -> r 1057 1 complex  (cytoplasm)

11481. r_1058_complex_formation
   KLMA 10752 folding -> r 1058 complex  (cytoplasm)

11482. r_1060_complex_formation
   KLMA 40418 folding -> r 1060 complex  (cytoplasm)

11483. r_1063_fwd_complex_formation
   KLMA 40426 folding -> r 1063 fwd complex  (cytoplasm)

11484. r_1063_rvs_complex_formation
   KLMA 40426 folding -> r 1063 rvs complex  (cytoplasm)

11485. r_1064_fwd_complex_formation
   KLMA 40426 folding -> r 1064 fwd complex  (cytoplasm)

11486. r_1064_rvs_complex_formation
   KLMA 40426 folding -> r 1064 rvs complex  (cytoplasm)

11487. r_1069_complex_formation
   KLMA 60469 folding -> r 1069 complex  (cytoplasm)

11488. r_1071_fwd_complex_formation
   KLMA 50488 folding -> r 1071 fwd complex  (cytoplasm)

11489. r_1071_rvs_complex_formation
   KLMA 50488 folding -> r 1071 rvs complex  (cytoplasm)

11490. r_1072_1_fwd_complex_formation
   KLMA 30099 folding -> r 1072 1 fwd complex  (cytoplasm)

11491. r_1072_1_rvs_complex_formation
   KLMA 30099 folding -> r 1072 1 rvs complex  (cytoplasm)

11492. r_1072_2_fwd_complex_formation
   KLMA 80051 folding -> r 1072 2 fwd complex  (cytoplasm)

11493. r_1072_2_rvs_complex_formation
   KLMA 80051 folding -> r 1072 2 rvs complex  (cytoplasm)

11494. r_1073_1_complex_formation
   KLMA 50608 folding -> r 1073 1 complex  (cytoplasm)

11495. r_1074_1_complex_formation
   KLMA 50608 folding -> r 1074 1 complex  (cytoplasm)

11496. r_1075_1_fwd_complex_formation
   KLMA 50328 folding -> r 1075 1 fwd complex  (cytoplasm)

11497. r_1075_1_rvs_complex_formation
   KLMA 50328 folding -> r 1075 1 rvs complex  (cytoplasm)

11498. r_1075_2_fwd_complex_formation
   KLMA 20827 folding -> r 1075 2 fwd complex  (cytoplasm)

11499. r_1075_2_rvs_complex_formation
   KLMA 20827 folding -> r 1075 2 rvs complex  (cytoplasm)

11500. r_1075_3_fwd_complex_formation
   KLMA 20834 folding -> r 1075 3 fwd complex  (cytoplasm)

11501. r_1075_3_rvs_complex_formation
   KLMA 20834 folding -> r 1075 3 rvs complex  (cytoplasm)

11502. r_1075_4_fwd_complex_formation
   KLMA 80318 folding -> r 1075 4 fwd complex  (cytoplasm)

11503. r_1075_4_rvs_complex_formation
   KLMA 80318 folding -> r 1075 4 rvs complex  (cytoplasm)

11504. r_1077_fwd_complex_formation
   KLMA 20377 folding -> r 1077 fwd complex  (cytoplasm)

11505. r_1077_rvs_complex_formation
   KLMA 20377 folding -> r 1077 rvs complex  (cytoplasm)

11506. r_1078_fwd_complex_formation
   KLMA 20377 folding -> r 1078 fwd complex  (cytoplasm)

11507. r_1078_rvs_complex_formation
   KLMA 20377 folding -> r 1078 rvs complex  (cytoplasm)

11508. r_1079_fwd_complex_formation
   KLMA 20377 folding -> r 1079 fwd complex  (cytoplasm)

11509. r_1079_rvs_complex_formation
   KLMA 20377 folding -> r 1079 rvs complex  (cytoplasm)

11510. r_1080_fwd_complex_formation
   KLMA 20377 folding -> r 1080 fwd complex  (cytoplasm)

11511. r_1080_rvs_complex_formation
   KLMA 20377 folding -> r 1080 rvs complex  (cytoplasm)

11512. r_1082_1_fwd_complex_formation
   KLMA 50328 folding -> r 1082 1 fwd complex  (cytoplasm)

11513. r_1082_1_rvs_complex_formation
   KLMA 50328 folding -> r 1082 1 rvs complex  (cytoplasm)

11514. r_1082_2_fwd_complex_formation
   KLMA 20827 folding -> r 1082 2 fwd complex  (cytoplasm)

11515. r_1082_2_rvs_complex_formation
   KLMA 20827 folding -> r 1082 2 rvs complex  (cytoplasm)

11516. r_1082_3_fwd_complex_formation
   KLMA 20834 folding -> r 1082 3 fwd complex  (cytoplasm)

11517. r_1082_3_rvs_complex_formation
   KLMA 20834 folding -> r 1082 3 rvs complex  (cytoplasm)

11518. r_1082_4_fwd_complex_formation
   KLMA 80318 folding -> r 1082 4 fwd complex  (cytoplasm)

11519. r_1082_4_rvs_complex_formation
   KLMA 80318 folding -> r 1082 4 rvs complex  (cytoplasm)

11520. r_1083_4_fwd_complex_formation
   KLMA 10742 folding -> r 1083 4 fwd complex  (cytoplasm)

11521. r_1083_4_rvs_complex_formation
   KLMA 10742 folding -> r 1083 4 rvs complex  (cytoplasm)

11522. r_1083_5_fwd_complex_formation
   KLMA 20672 folding -> r 1083 5 fwd complex  (cytoplasm)

11523. r_1083_5_rvs_complex_formation
   KLMA 20672 folding -> r 1083 5 rvs complex  (cytoplasm)

11524. r_1084_1_fwd_complex_formation
   KLMA 40102 folding -> r 1084 1 fwd complex  (cytoplasm)

11525. r_1084_1_rvs_complex_formation
   KLMA 40102 folding -> r 1084 1 rvs complex  (cytoplasm)

11526. r_1084_2_fwd_complex_formation
   KLMA 40220 folding -> r 1084 2 fwd complex  (cytoplasm)

11527. r_1084_2_rvs_complex_formation
   KLMA 40220 folding -> r 1084 2 rvs complex  (cytoplasm)

11528. r_1084_3_fwd_complex_formation
   KLMA 80306 folding -> r 1084 3 fwd complex  (cytoplasm)

11529. r_1084_3_rvs_complex_formation
   KLMA 80306 folding -> r 1084 3 rvs complex  (cytoplasm)

11530. r_1084_5_fwd_complex_formation
   KLMA 80339 folding -> r 1084 5 fwd complex  (cytoplasm)

11531. r_1084_5_rvs_complex_formation
   KLMA 80339 folding -> r 1084 5 rvs complex  (cytoplasm)

11532. r_1084_6_fwd_complex_formation
   KLMA 60425 folding -> r 1084 6 fwd complex  (cytoplasm)

11533. r_1084_6_rvs_complex_formation
   KLMA 60425 folding -> r 1084 6 rvs complex  (cytoplasm)

11534. r_1089_complex_formation
   KLMA 50619 folding -> r 1089 complex  (cytoplasm)

11535. r_1090_1_complex_formation
   KLMA 10464 folding -> r 1090 1 complex  (cytoplasm)

11536. r_1090_2_complex_formation
   KLMA 20781 folding -> r 1090 2 complex  (cytoplasm)

11537. r_1090_4_complex_formation
   KLMA 40153 folding -> r 1090 4 complex  (cytoplasm)

11538. r_1091_4_fwd_complex_formation
   KLMA 10742 folding -> r 1091 4 fwd complex  (cytoplasm)

11539. r_1091_4_rvs_complex_formation
   KLMA 10742 folding -> r 1091 4 rvs complex  (cytoplasm)

11540. r_1091_5_fwd_complex_formation
   KLMA 20672 folding -> r 1091 5 fwd complex  (cytoplasm)

11541. r_1091_5_rvs_complex_formation
   KLMA 20672 folding -> r 1091 5 rvs complex  (cytoplasm)

11542. r_1092_4_fwd_complex_formation
   KLMA 10742 folding -> r 1092 4 fwd complex  (cytoplasm)

11543. r_1092_4_rvs_complex_formation
   KLMA 10742 folding -> r 1092 4 rvs complex  (cytoplasm)

11544. r_1092_5_fwd_complex_formation
   KLMA 20672 folding -> r 1092 5 fwd complex  (cytoplasm)

11545. r_1092_5_rvs_complex_formation
   KLMA 20672 folding -> r 1092 5 rvs complex  (cytoplasm)

11546. r_1093_4_fwd_complex_formation
   KLMA 10742 folding -> r 1093 4 fwd complex  (cytoplasm)

11547. r_1093_4_rvs_complex_formation
   KLMA 10742 folding -> r 1093 4 rvs complex  (cytoplasm)

11548. r_1093_5_fwd_complex_formation
   KLMA 20672 folding -> r 1093 5 fwd complex  (cytoplasm)

11549. r_1093_5_rvs_complex_formation
   KLMA 20672 folding -> r 1093 5 rvs complex  (cytoplasm)

11550. r_1094_4_fwd_complex_formation
   KLMA 10742 folding -> r 1094 4 fwd complex  (cytoplasm)

11551. r_1094_4_rvs_complex_formation
   KLMA 10742 folding -> r 1094 4 rvs complex  (cytoplasm)

11552. r_1094_5_fwd_complex_formation
   KLMA 20672 folding -> r 1094 5 fwd complex  (cytoplasm)

11553. r_1094_5_rvs_complex_formation
   KLMA 20672 folding -> r 1094 5 rvs complex  (cytoplasm)

11554. r_1096_1_fwd_complex_formation
   KLMA 50229 folding -> r 1096 1 fwd complex  (cytoplasm)

11555. r_1096_1_rvs_complex_formation
   KLMA 50229 folding -> r 1096 1 rvs complex  (cytoplasm)

11556. r_1096_2_fwd_complex_formation
   KLMA 60464 folding -> r 1096 2 fwd complex  (cytoplasm)

11557. r_1096_2_rvs_complex_formation
   KLMA 60464 folding -> r 1096 2 rvs complex  (cytoplasm)

11558. r_1099_complex_formation
   KLMA 70127 folding -> r 1099 complex  (cytoplasm)

11559. r_1100_complex_formation
   KLMA 70127 folding -> r 1100 complex  (cytoplasm)

11560. r_1101_2_complex_formation
   KLMA 30211 folding -> r 1101 2 complex  (cytoplasm)

11561. r_1104_complex_formation
   KLMA 40191 folding -> r 1104 complex  (cytoplasm)

11562. r_1105_complex_formation
   KLMA 80312 folding -> r 1105 complex  (cytoplasm)

11563. r_1106_1_complex_formation
   KLMA 40122 folding -> r 1106 1 complex  (cytoplasm)

11564. r_1107_1_complex_formation
   KLMA 10483 folding -> r 1107 1 complex  (cytoplasm)

11565. r_1108_1_complex_formation
   KLMA 20493 folding -> r 1108 1 complex  (cytoplasm)

11566. r_1108_2_complex_formation
   KLMA 60301 folding -> r 1108 2 complex  (cytoplasm)

11567. r_1110_2_complex_formation
   KLMA 10524 folding -> r 1110 2 complex  (cytoplasm)

11568. r_1111_2_complex_formation
   KLMA 60476 folding -> r 1111 2 complex  (cytoplasm)

11569. r_1113_1_complex_formation
   KLMA 10670 folding -> r 1113 1 complex  (cytoplasm)

11570. r_1119_fwd_complex_formation
   KLMA 70371 folding -> r 1119 fwd complex  (cytoplasm)

11571. r_1119_rvs_complex_formation
   KLMA 70371 folding -> r 1119 rvs complex  (cytoplasm)

11572. r_1120_2_fwd_complex_formation
   KLMA 70102 folding -> r 1120 2 fwd complex  (cytoplasm)

11573. r_1120_2_rvs_complex_formation
   KLMA 70102 folding -> r 1120 2 rvs complex  (cytoplasm)

11574. r_1121_2_complex_formation
   KLMA 60413 folding -> r 1121 2 complex  (cytoplasm)

11575. r_1121_3_complex_formation
   KLMA 60415 folding -> r 1121 3 complex  (cytoplasm)

11576. r_1122_complex_formation
   KLMA 50536 folding -> r 1122 complex  (cytoplasm)

11577. r_1124_1_fwd_complex_formation
   KLMA 60286 folding -> r 1124 1 fwd complex  (cytoplasm)

11578. r_1124_1_rvs_complex_formation
   KLMA 60286 folding -> r 1124 1 rvs complex  (cytoplasm)

11579. r_1124_2_fwd_complex_formation
   KLMA 80178 folding -> r 1124 2 fwd complex  (cytoplasm)

11580. r_1124_2_rvs_complex_formation
   KLMA 80178 folding -> r 1124 2 rvs complex  (cytoplasm)

11581. r_1125_1_fwd_complex_formation
   KLMA 60286 folding -> r 1125 1 fwd complex  (cytoplasm)

11582. r_1125_1_rvs_complex_formation
   KLMA 60286 folding -> r 1125 1 rvs complex  (cytoplasm)

11583. r_1125_2_fwd_complex_formation
   KLMA 80178 folding -> r 1125 2 fwd complex  (cytoplasm)

11584. r_1125_2_rvs_complex_formation
   KLMA 80178 folding -> r 1125 2 rvs complex  (cytoplasm)

11585. r_1126_complex_formation
   KLMA 30250 folding -> r 1126 complex  (cytoplasm)

11586. r_1127_complex_formation
   KLMA 50217 folding -> r 1127 complex  (cytoplasm)

11587. r_1129_2_complex_formation
   KLMA 20637 folding -> r 1129 2 complex  (cytoplasm)

11588. r_1130_2_complex_formation
   KLMA 20637 folding -> r 1130 2 complex  (cytoplasm)

11589. r_1131_1_fwd_complex_formation
   KLMA 20354 folding -> r 1131 1 fwd complex  (cytoplasm)

11590. r_1131_1_rvs_complex_formation
   KLMA 20354 folding -> r 1131 1 rvs complex  (cytoplasm)

11591. r_1131_2_fwd_complex_formation
   KLMA 80406 folding -> r 1131 2 fwd complex  (cytoplasm)

11592. r_1131_2_rvs_complex_formation
   KLMA 80406 folding -> r 1131 2 rvs complex  (cytoplasm)

11593. r_1136_1_fwd_complex_formation
   KLMA 40102 folding -> r 1136 1 fwd complex  (cytoplasm)

11594. r_1136_1_rvs_complex_formation
   KLMA 40102 folding -> r 1136 1 rvs complex  (cytoplasm)

11595. r_1136_2_fwd_complex_formation
   KLMA 40220 folding -> r 1136 2 fwd complex  (cytoplasm)

11596. r_1136_2_rvs_complex_formation
   KLMA 40220 folding -> r 1136 2 rvs complex  (cytoplasm)

11597. r_1136_3_fwd_complex_formation
   KLMA 80306 folding -> r 1136 3 fwd complex  (cytoplasm)

11598. r_1136_3_rvs_complex_formation
   KLMA 80306 folding -> r 1136 3 rvs complex  (cytoplasm)

11599. r_1136_6_fwd_complex_formation
   KLMA 50315 folding -> r 1136 6 fwd complex  (cytoplasm)

11600. r_1136_6_rvs_complex_formation
   KLMA 50315 folding -> r 1136 6 rvs complex  (cytoplasm)

11601. r_1137_complex_formation
   KLMA 40053 folding -> r 1137 complex  (cytoplasm)

11602. r_1138_3_complex_formation
   KLMA 60439 folding -> r 1138 3 complex  (cytoplasm)

11603. r_1139_3_complex_formation
   KLMA 60439 folding -> r 1139 3 complex  (cytoplasm)

11604. r_1141_1_fwd_complex_formation
   KLMA 30088 folding -> r 1141 1 fwd complex  (cytoplasm)

11605. r_1141_1_rvs_complex_formation
   KLMA 30088 folding -> r 1141 1 rvs complex  (cytoplasm)

11606. r_1141_2_fwd_complex_formation
   KLMA 70312 folding -> r 1141 2 fwd complex  (cytoplasm)

11607. r_1141_2_rvs_complex_formation
   KLMA 70312 folding -> r 1141 2 rvs complex  (cytoplasm)

11608. r_1142_complex_formation
   KLMA 60279 folding -> r 1142 complex  (cytoplasm)

11609. r_1143_complex_formation
   KLMA 30203 folding -> r 1143 complex  (cytoplasm)

11610. r_1144_complex_formation
   KLMA 30203 folding -> r 1144 complex  (cytoplasm)

11611. r_1145_1_complex_formation
   KLMA 40102 folding -> r 1145 1 complex  (cytoplasm)

11612. r_1145_2_complex_formation
   KLMA 40220 folding -> r 1145 2 complex  (cytoplasm)

11613. r_1145_3_complex_formation
   KLMA 80306 folding -> r 1145 3 complex  (cytoplasm)

11614. r_1145_6_complex_formation
   KLMA 50315 folding -> r 1145 6 complex  (cytoplasm)

11615. r_1146_1_complex_formation
   KLMA 40102 folding -> r 1146 1 complex  (cytoplasm)

11616. r_1146_2_complex_formation
   KLMA 40220 folding -> r 1146 2 complex  (cytoplasm)

11617. r_1146_3_complex_formation
   KLMA 80306 folding -> r 1146 3 complex  (cytoplasm)

11618. r_1146_6_complex_formation
   KLMA 50315 folding -> r 1146 6 complex  (cytoplasm)

11619. r_1147_complex_formation
   KLMA 80339 folding -> r 1147 complex  (cytoplasm)

11620. r_1148_1_complex_formation
   KLMA 40102 folding -> r 1148 1 complex  (cytoplasm)

11621. r_1148_2_complex_formation
   KLMA 40220 folding -> r 1148 2 complex  (cytoplasm)

11622. r_1148_3_complex_formation
   KLMA 80306 folding -> r 1148 3 complex  (cytoplasm)

11623. r_1148_6_complex_formation
   KLMA 50315 folding -> r 1148 6 complex  (cytoplasm)

11624. r_1149_1_complex_formation
   KLMA 40102 folding -> r 1149 1 complex  (cytoplasm)

11625. r_1149_2_complex_formation
   KLMA 40220 folding -> r 1149 2 complex  (cytoplasm)

11626. r_1149_3_complex_formation
   KLMA 80306 folding -> r 1149 3 complex  (cytoplasm)

11627. r_1149_6_complex_formation
   KLMA 50315 folding -> r 1149 6 complex  (cytoplasm)

11628. r_1150_complex_formation
   KLMA 80339 folding -> r 1150 complex  (cytoplasm)

11629. r_1151_fwd_complex_formation
   KLMA 20256 folding -> r 1151 fwd complex  (cytoplasm)

11630. r_1151_rvs_complex_formation
   KLMA 20256 folding -> r 1151 rvs complex  (cytoplasm)

11631. r_1153_complex_formation
   KLMA 40523 folding -> r 1153 complex  (cytoplasm)

11632. r_1154_complex_formation
   KLMA 60412 folding -> r 1154 complex  (cytoplasm)

11633. r_1156_complex_formation
   KLMA 30295 folding -> r 1156 complex  (cytoplasm)

11634. r_1157_1_complex_formation
   KLMA 50258 folding -> r 1157 1 complex  (cytoplasm)

11635. r_1157_2_complex_formation
   KLMA 50193 folding -> r 1157 2 complex  (cytoplasm)

11636. r_1158_fwd_complex_formation
   KLMA 80142 folding -> r 1158 fwd complex  (cytoplasm)

11637. r_1158_rvs_complex_formation
   KLMA 80142 folding -> r 1158 rvs complex  (cytoplasm)

11638. r_1159_1_fwd_complex_formation
   KLMA 10458 folding -> r 1159 1 fwd complex  (cytoplasm)

11639. r_1159_1_rvs_complex_formation
   KLMA 10458 folding -> r 1159 1 rvs complex  (cytoplasm)

11640. r_1159_2_fwd_complex_formation
   KLMA 10592 folding -> r 1159 2 fwd complex  (cytoplasm)

11641. r_1159_2_rvs_complex_formation
   KLMA 10592 folding -> r 1159 2 rvs complex  (cytoplasm)

11642. r_1160_complex_formation
   KLMA 10783 folding -> r 1160 complex  (cytoplasm)

11643. r_1161_complex_formation
   KLMA 10783 folding -> r 1161 complex  (cytoplasm)

11644. r_1163_complex_formation
   KLMA 30295 folding -> r 1163 complex  (cytoplasm)

11645. r_1164_complex_formation
   KLMA 30295 folding -> r 1164 complex  (cytoplasm)

11646. r_1165_complex_formation
   KLMA 30295 folding -> r 1165 complex  (cytoplasm)

11647. r_1167_1_fwd_complex_formation
   KLMA 30577 folding -> r 1167 1 fwd complex  (cytoplasm)

11648. r_1167_1_rvs_complex_formation
   KLMA 30577 folding -> r 1167 1 rvs complex  (cytoplasm)

11649. r_1167_2_fwd_complex_formation
   KLMA 40310 folding -> r 1167 2 fwd complex  (cytoplasm)

11650. r_1167_2_rvs_complex_formation
   KLMA 40310 folding -> r 1167 2 rvs complex  (cytoplasm)

11651. r_1168_fwd_complex_formation
   KLMA 30577 folding -> r 1168 fwd complex  (cytoplasm)

11652. r_1168_rvs_complex_formation
   KLMA 30577 folding -> r 1168 rvs complex  (cytoplasm)

11653. r_1169_complex_formation
   KLMA 30398 folding -> r 1169 complex  (cytoplasm)

11654. r_1170_complex_formation
   KLMA 30009 folding -> r 1170 complex  (cytoplasm)

11655. r_1171_fwd_complex_formation
   KLMA 70371 folding -> r 1171 fwd complex  (cytoplasm)

11656. r_1171_rvs_complex_formation
   KLMA 70371 folding -> r 1171 rvs complex  (cytoplasm)

11657. r_1172_1_complex_formation
   KLMA 60131 folding -> r 1172 1 complex  (cytoplasm)

11658. r_1175_1_fwd_complex_formation
   KLMA 30088 folding -> r 1175 1 fwd complex  (cytoplasm)

11659. r_1175_1_rvs_complex_formation
   KLMA 30088 folding -> r 1175 1 rvs complex  (cytoplasm)

11660. r_1175_2_fwd_complex_formation
   KLMA 70312 folding -> r 1175 2 fwd complex  (cytoplasm)

11661. r_1175_2_rvs_complex_formation
   KLMA 70312 folding -> r 1175 2 rvs complex  (cytoplasm)

11662. r_1180_2_complex_formation
   KLMA 80301 folding -> r 1180 2 complex  (cytoplasm)

11663. r_1183_complex_formation
   KLMA 20604 folding -> r 1183 complex  (cytoplasm)

11664. r_1184_complex_formation
   KLMA 20604 folding -> r 1184 complex  (cytoplasm)

11665. r_1185_fwd_complex_formation
   KLMA 40301 folding -> r 1185 fwd complex  (cytoplasm)

11666. r_1185_rvs_complex_formation
   KLMA 40301 folding -> r 1185 rvs complex  (cytoplasm)

11667. r_1186_complex_formation
   KLMA 20288 folding -> r 1186 complex  (cytoplasm)

11668. r_1187_complex_formation
   KLMA 70044 folding -> r 1187 complex  (cytoplasm)

11669. r_1188_fwd_complex_formation
   KLMA 60423 folding -> r 1188 fwd complex  (cytoplasm)

11670. r_1188_rvs_complex_formation
   KLMA 60423 folding -> r 1188 rvs complex  (cytoplasm)

11671. r_1189_complex_formation
   KLMA 30009 folding -> r 1189 complex  (cytoplasm)

11672. r_1190_fwd_complex_formation
   KLMA 10683 folding -> r 1190 fwd complex  (cytoplasm)

11673. r_1190_rvs_complex_formation
   KLMA 10683 folding -> r 1190 rvs complex  (cytoplasm)

11674. r_1195_complex_formation
   KLMA 30024 folding -> r 1195 complex  (cytoplasm)

11675. r_1196_complex_formation
   KLMA 30024 folding -> r 1196 complex  (cytoplasm)

11676. r_1197_complex_formation
   KLMA 10677 folding -> r 1197 complex  (cytoplasm)

11677. r_1201_1_complex_formation
   KLMA 30602 folding -> r 1201 1 complex  (cytoplasm)

11678. r_1201_2_complex_formation
   KLMA 50533 folding -> r 1201 2 complex  (cytoplasm)

11679. r_1202_complex_formation
   KLMA 60075 folding -> r 1202 complex  (cytoplasm)

11680. r_1205_1_complex_formation
   KLMA 50315 folding -> r 1205 1 complex  (cytoplasm)

11681. r_1206_1_complex_formation
   KLMA 50315 folding -> r 1206 1 complex  (cytoplasm)

11682. r_1207_fwd_complex_formation
   KLMA 40290 folding -> r 1207 fwd complex  (cytoplasm)

11683. r_1207_rvs_complex_formation
   KLMA 40290 folding -> r 1207 rvs complex  (cytoplasm)

11684. r_1208_fwd_complex_formation
   KLMA 40290 folding -> r 1208 fwd complex  (cytoplasm)

11685. r_1208_rvs_complex_formation
   KLMA 40290 folding -> r 1208 rvs complex  (cytoplasm)

11686. r_1211_complex_formation
   KLMA 70371 folding -> r 1211 complex  (cytoplasm)

11687. r_1212_fwd_complex_formation
   KLMA 70371 folding -> r 1212 fwd complex  (cytoplasm)

11688. r_1212_rvs_complex_formation
   KLMA 70371 folding -> r 1212 rvs complex  (cytoplasm)

11689. r_1217_fwd_complex_formation
   KLMA 80317 folding -> r 1217 fwd complex  (cytoplasm)

11690. r_1217_rvs_complex_formation
   KLMA 80317 folding -> r 1217 rvs complex  (cytoplasm)

11691. r_1510_3_fwd_complex_formation
   KLMA 20459 folding -> r 1510 3 fwd complex  (cytoplasm)

11692. r_1510_3_rvs_complex_formation
   KLMA 20459 folding -> r 1510 3 rvs complex  (cytoplasm)

11693. r_1510_4_fwd_complex_formation
   KLMA 80367 folding -> r 1510 4 fwd complex  (cytoplasm)

11694. r_1510_4_rvs_complex_formation
   KLMA 80367 folding -> r 1510 4 rvs complex  (cytoplasm)

11695. r_1510_5_fwd_complex_formation
   KLMA 50592 folding -> r 1510 5 fwd complex  (cytoplasm)

11696. r_1510_5_rvs_complex_formation
   KLMA 50592 folding -> r 1510 5 rvs complex  (cytoplasm)

11697. r_1511_4_fwd_complex_formation
   KLMA 20459 folding -> r 1511 4 fwd complex  (cytoplasm)

11698. r_1511_4_rvs_complex_formation
   KLMA 20459 folding -> r 1511 4 rvs complex  (cytoplasm)

11699. r_1511_5_fwd_complex_formation
   KLMA 80367 folding -> r 1511 5 fwd complex  (cytoplasm)

11700. r_1511_5_rvs_complex_formation
   KLMA 80367 folding -> r 1511 5 rvs complex  (cytoplasm)

11701. r_1511_6_fwd_complex_formation
   KLMA 50592 folding -> r 1511 6 fwd complex  (cytoplasm)

11702. r_1511_6_rvs_complex_formation
   KLMA 50592 folding -> r 1511 6 rvs complex  (cytoplasm)

11703. r_1512_4_fwd_complex_formation
   KLMA 20459 folding -> r 1512 4 fwd complex  (cytoplasm)

11704. r_1512_4_rvs_complex_formation
   KLMA 20459 folding -> r 1512 4 rvs complex  (cytoplasm)

11705. r_1512_5_fwd_complex_formation
   KLMA 80367 folding -> r 1512 5 fwd complex  (cytoplasm)

11706. r_1512_5_rvs_complex_formation
   KLMA 80367 folding -> r 1512 5 rvs complex  (cytoplasm)

11707. r_1512_6_fwd_complex_formation
   KLMA 50592 folding -> r 1512 6 fwd complex  (cytoplasm)

11708. r_1512_6_rvs_complex_formation
   KLMA 50592 folding -> r 1512 6 rvs complex  (cytoplasm)

11709. r_1517_4_fwd_complex_formation
   KLMA 20459 folding -> r 1517 4 fwd complex  (cytoplasm)

11710. r_1517_4_rvs_complex_formation
   KLMA 20459 folding -> r 1517 4 rvs complex  (cytoplasm)

11711. r_1517_5_fwd_complex_formation
   KLMA 80367 folding -> r 1517 5 fwd complex  (cytoplasm)

11712. r_1517_5_rvs_complex_formation
   KLMA 80367 folding -> r 1517 5 rvs complex  (cytoplasm)

11713. r_1517_6_fwd_complex_formation
   KLMA 50592 folding -> r 1517 6 fwd complex  (cytoplasm)

11714. r_1517_6_rvs_complex_formation
   KLMA 50592 folding -> r 1517 6 rvs complex  (cytoplasm)

11715. r_1518_4_fwd_complex_formation
   KLMA 20459 folding -> r 1518 4 fwd complex  (cytoplasm)

11716. r_1518_4_rvs_complex_formation
   KLMA 20459 folding -> r 1518 4 rvs complex  (cytoplasm)

11717. r_1518_5_fwd_complex_formation
   KLMA 80367 folding -> r 1518 5 fwd complex  (cytoplasm)

11718. r_1518_5_rvs_complex_formation
   KLMA 80367 folding -> r 1518 5 rvs complex  (cytoplasm)

11719. r_1518_6_fwd_complex_formation
   KLMA 50592 folding -> r 1518 6 fwd complex  (cytoplasm)

11720. r_1518_6_rvs_complex_formation
   KLMA 50592 folding -> r 1518 6 rvs complex  (cytoplasm)

11721. r_1519_3_fwd_complex_formation
   KLMA 20459 folding -> r 1519 3 fwd complex  (cytoplasm)

11722. r_1519_3_rvs_complex_formation
   KLMA 20459 folding -> r 1519 3 rvs complex  (cytoplasm)

11723. r_1519_4_fwd_complex_formation
   KLMA 80367 folding -> r 1519 4 fwd complex  (cytoplasm)

11724. r_1519_4_rvs_complex_formation
   KLMA 80367 folding -> r 1519 4 rvs complex  (cytoplasm)

11725. r_1519_5_fwd_complex_formation
   KLMA 50592 folding -> r 1519 5 fwd complex  (cytoplasm)

11726. r_1519_5_rvs_complex_formation
   KLMA 50592 folding -> r 1519 5 rvs complex  (cytoplasm)

11727. r_1528_3_fwd_complex_formation
   KLMA 20459 folding -> r 1528 3 fwd complex  (cytoplasm)

11728. r_1528_3_rvs_complex_formation
   KLMA 20459 folding -> r 1528 3 rvs complex  (cytoplasm)

11729. r_1528_4_fwd_complex_formation
   KLMA 80367 folding -> r 1528 4 fwd complex  (cytoplasm)

11730. r_1528_4_rvs_complex_formation
   KLMA 80367 folding -> r 1528 4 rvs complex  (cytoplasm)

11731. r_1528_5_fwd_complex_formation
   KLMA 50592 folding -> r 1528 5 fwd complex  (cytoplasm)

11732. r_1528_5_rvs_complex_formation
   KLMA 50592 folding -> r 1528 5 rvs complex  (cytoplasm)

11733. r_1544_3_fwd_complex_formation
   KLMA 20459 folding -> r 1544 3 fwd complex  (cytoplasm)

11734. r_1544_3_rvs_complex_formation
   KLMA 20459 folding -> r 1544 3 rvs complex  (cytoplasm)

11735. r_1544_4_fwd_complex_formation
   KLMA 80367 folding -> r 1544 4 fwd complex  (cytoplasm)

11736. r_1544_4_rvs_complex_formation
   KLMA 80367 folding -> r 1544 4 rvs complex  (cytoplasm)

11737. r_1544_5_fwd_complex_formation
   KLMA 50592 folding -> r 1544 5 fwd complex  (cytoplasm)

11738. r_1544_5_rvs_complex_formation
   KLMA 50592 folding -> r 1544 5 rvs complex  (cytoplasm)

11739. r_1554_10_fwd_complex_formation
   KLMA 80367 folding -> r 1554 10 fwd complex  (cytoplasm)

11740. r_1554_10_rvs_complex_formation
   KLMA 80367 folding -> r 1554 10 rvs complex  (cytoplasm)

11741. r_1554_11_fwd_complex_formation
   KLMA 50592 folding -> r 1554 11 fwd complex  (cytoplasm)

11742. r_1554_11_rvs_complex_formation
   KLMA 50592 folding -> r 1554 11 rvs complex  (cytoplasm)

11743. r_1554_9_fwd_complex_formation
   KLMA 20459 folding -> r 1554 9 fwd complex  (cytoplasm)

11744. r_1554_9_rvs_complex_formation
   KLMA 20459 folding -> r 1554 9 rvs complex  (cytoplasm)

11745. r_1565_3_fwd_complex_formation
   KLMA 20459 folding -> r 1565 3 fwd complex  (cytoplasm)

11746. r_1565_3_rvs_complex_formation
   KLMA 20459 folding -> r 1565 3 rvs complex  (cytoplasm)

11747. r_1565_4_fwd_complex_formation
   KLMA 80367 folding -> r 1565 4 fwd complex  (cytoplasm)

11748. r_1565_4_rvs_complex_formation
   KLMA 80367 folding -> r 1565 4 rvs complex  (cytoplasm)

11749. r_1565_5_fwd_complex_formation
   KLMA 50592 folding -> r 1565 5 fwd complex  (cytoplasm)

11750. r_1565_5_rvs_complex_formation
   KLMA 50592 folding -> r 1565 5 rvs complex  (cytoplasm)

11751. r_1566_4_fwd_complex_formation
   KLMA 20459 folding -> r 1566 4 fwd complex  (cytoplasm)

11752. r_1566_4_rvs_complex_formation
   KLMA 20459 folding -> r 1566 4 rvs complex  (cytoplasm)

11753. r_1566_5_fwd_complex_formation
   KLMA 80367 folding -> r 1566 5 fwd complex  (cytoplasm)

11754. r_1566_5_rvs_complex_formation
   KLMA 80367 folding -> r 1566 5 rvs complex  (cytoplasm)

11755. r_1566_6_fwd_complex_formation
   KLMA 50592 folding -> r 1566 6 fwd complex  (cytoplasm)

11756. r_1566_6_rvs_complex_formation
   KLMA 50592 folding -> r 1566 6 rvs complex  (cytoplasm)

11757. r_1570_3_fwd_complex_formation
   KLMA 20459 folding -> r 1570 3 fwd complex  (cytoplasm)

11758. r_1570_3_rvs_complex_formation
   KLMA 20459 folding -> r 1570 3 rvs complex  (cytoplasm)

11759. r_1570_4_fwd_complex_formation
   KLMA 80367 folding -> r 1570 4 fwd complex  (cytoplasm)

11760. r_1570_4_rvs_complex_formation
   KLMA 80367 folding -> r 1570 4 rvs complex  (cytoplasm)

11761. r_1570_5_fwd_complex_formation
   KLMA 50592 folding -> r 1570 5 fwd complex  (cytoplasm)

11762. r_1570_5_rvs_complex_formation
   KLMA 50592 folding -> r 1570 5 rvs complex  (cytoplasm)

11763. r_1571_3_fwd_complex_formation
   KLMA 20459 folding -> r 1571 3 fwd complex  (cytoplasm)

11764. r_1571_3_rvs_complex_formation
   KLMA 20459 folding -> r 1571 3 rvs complex  (cytoplasm)

11765. r_1571_4_fwd_complex_formation
   KLMA 80367 folding -> r 1571 4 fwd complex  (cytoplasm)

11766. r_1571_4_rvs_complex_formation
   KLMA 80367 folding -> r 1571 4 rvs complex  (cytoplasm)

11767. r_1571_5_fwd_complex_formation
   KLMA 50592 folding -> r 1571 5 fwd complex  (cytoplasm)

11768. r_1571_5_rvs_complex_formation
   KLMA 50592 folding -> r 1571 5 rvs complex  (cytoplasm)

11769. r_1573_2_fwd_complex_formation
   KLMA 20459 folding -> r 1573 2 fwd complex  (cytoplasm)

11770. r_1573_2_rvs_complex_formation
   KLMA 20459 folding -> r 1573 2 rvs complex  (cytoplasm)

11771. r_1573_3_fwd_complex_formation
   KLMA 80367 folding -> r 1573 3 fwd complex  (cytoplasm)

11772. r_1573_3_rvs_complex_formation
   KLMA 80367 folding -> r 1573 3 rvs complex  (cytoplasm)

11773. r_1573_4_fwd_complex_formation
   KLMA 50592 folding -> r 1573 4 fwd complex  (cytoplasm)

11774. r_1573_4_rvs_complex_formation
   KLMA 50592 folding -> r 1573 4 rvs complex  (cytoplasm)

11775. r_1580_3_fwd_complex_formation
   KLMA 20459 folding -> r 1580 3 fwd complex  (cytoplasm)

11776. r_1580_3_rvs_complex_formation
   KLMA 20459 folding -> r 1580 3 rvs complex  (cytoplasm)

11777. r_1580_4_fwd_complex_formation
   KLMA 80367 folding -> r 1580 4 fwd complex  (cytoplasm)

11778. r_1580_4_rvs_complex_formation
   KLMA 80367 folding -> r 1580 4 rvs complex  (cytoplasm)

11779. r_1580_5_fwd_complex_formation
   KLMA 50592 folding -> r 1580 5 fwd complex  (cytoplasm)

11780. r_1580_5_rvs_complex_formation
   KLMA 50592 folding -> r 1580 5 rvs complex  (cytoplasm)

11781. r_1608_5_fwd_complex_formation
   KLMA 20459 folding -> r 1608 5 fwd complex  (cytoplasm)

11782. r_1608_5_rvs_complex_formation
   KLMA 20459 folding -> r 1608 5 rvs complex  (cytoplasm)

11783. r_1608_6_fwd_complex_formation
   KLMA 80367 folding -> r 1608 6 fwd complex  (cytoplasm)

11784. r_1608_6_rvs_complex_formation
   KLMA 80367 folding -> r 1608 6 rvs complex  (cytoplasm)

11785. r_1608_7_fwd_complex_formation
   KLMA 50592 folding -> r 1608 7 fwd complex  (cytoplasm)

11786. r_1608_7_rvs_complex_formation
   KLMA 50592 folding -> r 1608 7 rvs complex  (cytoplasm)

11787. r_1610_3_fwd_complex_formation
   KLMA 20459 folding -> r 1610 3 fwd complex  (cytoplasm)

11788. r_1610_3_rvs_complex_formation
   KLMA 20459 folding -> r 1610 3 rvs complex  (cytoplasm)

11789. r_1610_4_fwd_complex_formation
   KLMA 80367 folding -> r 1610 4 fwd complex  (cytoplasm)

11790. r_1610_4_rvs_complex_formation
   KLMA 80367 folding -> r 1610 4 rvs complex  (cytoplasm)

11791. r_1610_5_fwd_complex_formation
   KLMA 50592 folding -> r 1610 5 fwd complex  (cytoplasm)

11792. r_1610_5_rvs_complex_formation
   KLMA 50592 folding -> r 1610 5 rvs complex  (cytoplasm)

11793. r_1624_2_fwd_complex_formation
   KLMA 20459 folding -> r 1624 2 fwd complex  (cytoplasm)

11794. r_1624_2_rvs_complex_formation
   KLMA 20459 folding -> r 1624 2 rvs complex  (cytoplasm)

11795. r_1624_3_fwd_complex_formation
   KLMA 80367 folding -> r 1624 3 fwd complex  (cytoplasm)

11796. r_1624_3_rvs_complex_formation
   KLMA 80367 folding -> r 1624 3 rvs complex  (cytoplasm)

11797. r_1624_4_fwd_complex_formation
   KLMA 50592 folding -> r 1624 4 fwd complex  (cytoplasm)

11798. r_1624_4_rvs_complex_formation
   KLMA 50592 folding -> r 1624 4 rvs complex  (cytoplasm)

11799. r_1631_10_fwd_complex_formation
   KLMA 50592 folding -> r 1631 10 fwd complex  (cytoplasm)

11800. r_1631_10_rvs_complex_formation
   KLMA 50592 folding -> r 1631 10 rvs complex  (cytoplasm)

11801. r_1631_8_fwd_complex_formation
   KLMA 20459 folding -> r 1631 8 fwd complex  (cytoplasm)

11802. r_1631_8_rvs_complex_formation
   KLMA 20459 folding -> r 1631 8 rvs complex  (cytoplasm)

11803. r_1631_9_fwd_complex_formation
   KLMA 80367 folding -> r 1631 9 fwd complex  (cytoplasm)

11804. r_1631_9_rvs_complex_formation
   KLMA 80367 folding -> r 1631 9 rvs complex  (cytoplasm)

11805. r_1639_3_fwd_complex_formation
   KLMA 20459 folding -> r 1639 3 fwd complex  (cytoplasm)

11806. r_1639_3_rvs_complex_formation
   KLMA 20459 folding -> r 1639 3 rvs complex  (cytoplasm)

11807. r_1639_4_fwd_complex_formation
   KLMA 80367 folding -> r 1639 4 fwd complex  (cytoplasm)

11808. r_1639_4_rvs_complex_formation
   KLMA 80367 folding -> r 1639 4 rvs complex  (cytoplasm)

11809. r_1639_5_fwd_complex_formation
   KLMA 50592 folding -> r 1639 5 fwd complex  (cytoplasm)

11810. r_1639_5_rvs_complex_formation
   KLMA 50592 folding -> r 1639 5 rvs complex  (cytoplasm)

11811. r_1646_3_fwd_complex_formation
   KLMA 20459 folding -> r 1646 3 fwd complex  (cytoplasm)

11812. r_1646_3_rvs_complex_formation
   KLMA 20459 folding -> r 1646 3 rvs complex  (cytoplasm)

11813. r_1646_4_fwd_complex_formation
   KLMA 80367 folding -> r 1646 4 fwd complex  (cytoplasm)